Pyruvate metabolism in Sphingomonas wittichii YR128
Subsystem of EMBL GEMs Sphingomonas wittichii YR128, a genome-scale metabolic model of Sphingomonas wittichii YR128. It holds 10 reactions and 9 genes.
The model file names no subsystems; reactions are grouped by the subsystem or pathway that their identifiers have in BiGG, VMH, KEGG or MetaCyc, so a group may be only a fragment of its pathway.

- Acetate + ATP <=> Acetyl phosphate + ADP in the cytosol. Acetate kinase (EC 2.7.2.15), encoded by WP_037528091.1.
- Acetyl-CoA + Phosphate <=> Acetyl phosphate + CoA in the cytosol. Phosphotransacetylase (EC 2.3.1.8), encoded by WP_037528093.1.
- Acetate + ATP + CoA => Acetyl-CoA + AMP + Diphosphate in the cytosol. Acetyl-CoA synthetase (EC 6.2.1.1), encoded by WP_037522679.1.
- Acetol + H+ + NADPH => (S)-Propane-1,2-diol + NADP+ in the cytosol. Aldose reductase (acetol), no gene assigned.
- L-Lactate <=> D-Lactate in the cytosol. Lactate racemase (EC 5.1.2.1), no gene assigned.
- Reduced glutathione + D-Lactaldehyde + NAD+ <=> H+ + (R)-S-Lactoylglutathione + NADH in the cytosol. D-Lactaldehyde NAD+ oxidoreductase (glutathione-formylating), encoded by WP_037523922.1.
- H+ + Oxaloacetate => CO2 + Pyruvate in the cytosol. Oxaloacetate decarboxylase (EC 4.1.1.3), encoded by WP_037525131.1.
- CoA + H+ + Pyruvate + Flavodoxin (oxidized) - obsolete => Acetyl-CoA + CO2 + Flavodoxin (reduced) - obsolete in the cytosol. Pyruvate flavodoxin oxidoreductase (EC 1.2.7.-, 1.2.7.1), encoded by WP_037527720.1 and WP_051935051.1.
- Acetaldehyde + H+ + NADH => Ethanol + NAD+ in the cytosol. Alcohol dehydrogenase  reverse rxn  acetaldehyde   ethanol (EC 1.1.1.71), encoded by WP_037527225.1 or WP_081912139.1.
- Ethanol + NAD+ <=> Acetaldehyde + H+ + NADH in the cytosol. Alcohol dehydrogenase (ethanol) (EC 1.1.1.71), encoded by WP_037523922.1 or WP_037527225.1 or WP_081912139.1.

Genes: WP_037528091.1, WP_037522679.1, WP_037527225.1, WP_081912139.1, WP_037523922.1, WP_037525131.1, WP_037527720.1, WP_051935051.1, WP_037528093.1